Burkholderia.gladioli_11_model (LanCong07/maize): Transport, extracellular
Organism: Burkholderia gladioli
10 reactions.
The model file names no subsystems; reactions are grouped by the subsystem or pathway that their identifiers have in BiGG, VMH, KEGG or MetaCyc, so a group may be only a fragment of its pathway.

1. CO2 transporter via diffusion (CO2t)
   CO2 [extracellular space] <-> CO2 [cytosol]
   Genes: none (spontaneous)

2. H2O transport via diffusion (H2Ot)
   H2O [extracellular space] <-> H2O [cytosol]
   Genes: none (spontaneous)

3. Maltotetraose transport via ABC system (MALTTTRabc), EC 3.6.3
   ATP [cytosol] + H2O [cytosol] + Maltotetraose [extracellular space] -> ADP [cytosol] + H+ [cytosol] + Maltotetraose [cytosol] + Phosphate [cytosol]

4. Nmntp (NMNTP)
   H+ [extracellular space] + NMN [extracellular space] -> H+ [cytosol] + NMN [cytosol]

5. L proline reversible transport via proton symport (PROt2r)
   H+ [extracellular space] + L-Proline [extracellular space] -> H+ [cytosol] + L-Proline [cytosol]

Boundary reactions, extracellular space, both ways: Dihydroxyacetone phosphate; Glycolaldehyde; L-Glutamine; L-Lysine; Octadecenoate (n-C18:1).